Pentose phosphate pathway in Mus musculus
Subsystem of iMM1415 (opencobra/m_model_collection), a genome-scale metabolic model of Mus musculus. It holds 13 reactions and 10 genes.
The model file names no subsystems; reactions are grouped by the subsystem or pathway that their identifiers have in BiGG, VMH, KEGG or MetaCyc, so a group may be only a fragment of its pathway.

1. Glucose-6-phosphate dehydrogenase, endoplasmic reticulum (G6PDH1er), EC 1.1.1.363, 1.1.1.388
   D-Glucose 6-phosphate + NAD+ => 6-phospho-D-glucono-1,5-lactone + H+ + NADH  (endoplasmic reticulum)
   Genes: H6pd

2. 6-phosphogluconolactonase, endoplasmic reticulum (PGLer), EC 3.1.1.31
   H2O + 6-phospho-D-glucono-1,5-lactone => H+ + 6-Phospho-D-gluconate  (endoplasmic reticulum)
   Genes: H6pd

3. Phosphogluconate dehydrogenase, endoplasmic reticulum (GNDer), EC 1.1.1.351, 1.1.1.44
   NADP+ + 6-Phospho-D-gluconate => CO2 + NADPH + D-Ribulose 5-phosphate  (endoplasmic reticulum)

4. Glucose 6-phosphate dehydrogenase (G6PDH2r), EC 1.1.1.363, 1.1.1.49
   D-Glucose 6-phosphate + NADP+ <=> NADPH + H+ + 6-phospho-D-glucono-1,5-lactone  (cytosol)
   Genes: G6pdx

5. 6-phosphogluconolactonase (PGL), EC 3.1.1.31
   H2O + 6-phospho-D-glucono-1,5-lactone => H+ + 6-Phospho-D-gluconate  (cytosol)
   Genes: Pgls

6. Phosphogluconate dehydrogenase (GND), EC 1.1.1.351, 1.1.1.44
   NADP+ + 6-Phospho-D-gluconate => CO2 + NADPH + D-Ribulose 5-phosphate  (cytosol)
   Genes: Pgd

7. Ribulose 5-phosphate 3-epimerase (RPE), EC 5.1.3.1
   D-Ribulose 5-phosphate <=> D-Xylulose 5-phosphate  (cytosol)
   Genes: Rpe or Rpe

8. Transketolase (TKT1), EC 2.2.1.1
   Alpha-D-Ribose 5-phosphate + D-Xylulose 5-phosphate <=> Sedoheptulose 7-phosphate + Glyceraldehyde 3-phosphate  (cytosol)
   Genes: Tkt or Tktl2 or Tktl1

9. Transaldolase (TALA), EC 2.2.1.2
   Glyceraldehyde 3-phosphate + Sedoheptulose 7-phosphate <=> D-Erythrose 4-phosphate + D-Fructose 6-phosphate  (cytosol)
   Genes: Taldo1

10. Transketolase (TKT2), EC 2.2.1.1
   D-Erythrose 4-phosphate + D-Xylulose 5-phosphate <=> D-Fructose 6-phosphate + Glyceraldehyde 3-phosphate  (cytosol)
   Genes: Tkt or Tktl2 or Tktl1

11. Ribose-5-phosphate isomerase (RPI), EC 5.3.1.6
   Alpha-D-Ribose 5-phosphate <=> D-Ribulose 5-phosphate  (cytosol)
   Genes: Rpia

12. RBK_D
   D-Ribulose + ATP C10H12N5O13P3 => H+ + ADP C10H12N5O10P2 + D-Ribulose 5-phosphate  (cytosol)

13. XYLTD_Dr
   NAD+ + Xylitol C5H12O5 <=> D-Xylulose + H+ + NADH  (cytosol)